One subsystem of 246787.511 (emmamglass/ProbioticsAndWomensHealth), a genome-scale metabolic model of Bacteroides cellulosilyticus: 14 reactions and 13 genes.
The model file names no subsystems; reactions are grouped by the subsystem or pathway that their identifiers have in BiGG, VMH, KEGG or MetaCyc, so a group may be only a fragment of its pathway.
Identifiers like bcel:BcellWH2_00518 are KEGG genes, often of other species, which seem to stand in for this genome's matching genes.

- Pyridoxol + O2 -> Pyridoxal + H2O2 in the cytosol. Pyridoxine:oxygen oxidoreductase (deaminating) (EC 1.1.3.12, 1.4.3.5), encoded by bcel:BcellWH2_00518 or elm:ELI_2115 or clj:CLJU_c32260.
- ATP + Pyridoxal <-> ADP + Pyridoxal phosphate + H+ in the cytosol. Rxnbwi-11.D (EC 2.7.1.35), encoded by bcel:BcellWH2_04950 or bsa:Bacsa_0724.
- NADP + Pyridoxol <-> NADPH + H+ + Pyridoxal in the cytosol. PYRIDOXINE-4-DEHYDROGENASE-RXN (EC 1.1.1.65), encoded by bur:Bcep18194_B1236 or bur:Bcep18194_B2855.
- PM + H2O + O2 -> NH3 + H2O2 + Pyridoxal in the cytosol. Pyridoxamine:oxygen oxidoreductase (deaminating) (EC 1.4.3.5), encoded by bcel:BcellWH2_00518 or elm:ELI_2115 or clj:CLJU_c32260.
- ATP + Pyridoxol <-> ADP + H+ + Pyridoxine phosphate in the cytosol. 2.7.1.35 (Plastidal) (EC 2.7.1.-), encoded by bcel:BcellWH2_04950 or bsa:Bacsa_0724.
- Pyridoxine phosphate + O2 -> Pyridoxal phosphate + H2O2 in the cytosol. 1.4.3.5 (Plastidal), encoded by bcel:BcellWH2_00518 or elm:ELI_2115 or clj:CLJU_c32260.
- ATP + PM <-> ADP + H+ + Pyridoxamine phosphate in the cytosol. 2.7.1.35 (Plastidal), encoded by bcel:BcellWH2_04950 or bsa:Bacsa_0724.
- Pyridoxamine phosphate + H2O + O2 -> NH3 + Pyridoxal phosphate + H2O2 in the cytosol. 1.4.3.5 (Plastidal), encoded by bcel:BcellWH2_00518 or elm:ELI_2115 or clj:CLJU_c32260.
- 4-(Phosphonooxy)-threonine + H2O -> 4-Hydroxy-L-threonine + Phosphate in the cytosol. O-Phospho-4-hydroxy-L-threonine phospho-lyase (adding water) (EC 4.2.3.1), encoded by bcel:BcellWH2_03610.
- 4-(Phosphonooxy)-threonine + 2-Oxoglutarate <-> 2-Oxo-3-hydroxy-4-phosphobutanoate + L-Glutamate in the cytosol. O-Phospho-4-hydroxy-L-threonine:2-oxoglutarate aminotransferase (EC 2.6.1.52), encoded by bcel:BcellWH2_00611.
- 4-Phosphoerythronate + NAD <-> 2-Oxo-3-hydroxy-4-phosphobutanoate + NADH + H+ in the cytosol. 4-phospho-D-erythronate:NAD+ 2-oxidoreductase (EC 1.1.1.290), encoded by bcel:BcellWH2_02474.
- NAD + 4-(Phosphonooxy)-threonine <-> 2-Amino-3-oxo-4-phosphonooxybutyrate + NADH + H+ in the cytosol. NAD-dependent threonine 4-phosphate dehydrogenase (EC 1.1.1.262), encoded by bis:DXK01_011550.
- H+ + 2-Amino-3-oxo-4-phosphonooxybutyrate -> CO2 + 3-Amino-2-oxopropyl phosphate in the cytosol. rxn05116, encoded by bis:DXK01_011550.
- 3-Amino-2-oxopropyl phosphate + 1-deoxy-D-xylulose5-phosphate -> 2 H2O + Phosphate + H+ + Pyridoxine phosphate in the cytosol. pyridoxine 5'-phosphate synthase (EC 2.6.99.2), encoded by bcel:BcellWH2_01770 or tmai:FVE67_08010.

Genes: bcel:BcellWH2_00518, elm:ELI_2115, clj:CLJU_c32260, bcel:BcellWH2_04950, bsa:Bacsa_0724, bcel:BcellWH2_01770, tmai:FVE67_08010, bur:Bcep18194_B1236, bur:Bcep18194_B2855, bcel:BcellWH2_03610, bcel:BcellWH2_00611, bcel:BcellWH2_02474, bis:DXK01_011550

Subsystem: Vitamin B6 metabolism